Cardiolipin Biosynthesis CL(12:0/i-12:0/i-17:0/18:0) (SMP0193047)

Organism: Homo sapiens
Category: Metabolite Pathway / Metabolic

Description
Cardiolipin (CL) is an important component of the inner mitochondrial membrane where it constitutes about 20% of the total lipid composition. It is essential for the optimal function of numerous enzymes that are involved in mitochondrial energy metabolism (Wikipedia). Cardiolipin biosynthesis occurs mainly in the mitochondria, but there also exists an alternative synthesis route for CDP-diacylglycerol that takes place in the endoplasmic reticulum. This second route may supplement this pathway. All membrane-localized enzymes are coloured dark green in the image. First, dihydroxyacetone phosphate (or glycerone phosphate) from glycolysis is used by the cytosolic enzyme glycerol-3-phosphate dehydrogenase [NAD(+)] to synthesize sn-glycerol 3-phosphate. Second, the mitochondrial outer membrane enzyme glycerol-3-phosphate acyltransferase esterifies an acyl-group to the sn-1 position of sn-glycerol 3-phosphate to form 1-acyl-sn-glycerol 3-phosphate (lysophosphatidic acid or LPA). Third, the enzyme 1-acyl-sn-glycerol-3-phosphate acyltransferase converts LPA into phosphatidic acid (PA or 1,2-diacyl-sn-glycerol 3-phosphate) by esterifying an acyl-group to the sn-2 position of the glycerol backbone. PA is then transferred to the inner mitochondrial membrane to continue cardiolipin synthesis. Fourth, magnesium-dependent phosphatidate cytidylyltransferase catalyzes the conversion of PA into CDP-diacylglycerol. Fifth, CDP-diacylglycerol--glycerol-3-phosphate 3-phosphatidyltransferase synthesizes phosphatidylglycerophosphate (PGP). Sixth, phosphatidylglycerophosphatase and protein-tyrosine phosphatase dephosphorylates PGP to form phosphatidylglycerol (PG). Last, cardiolipin synthase catalyzes the synthesis of cardiolipin by transferring a phosphatidyl group from a second CDP-diacylglycerol to PG. It requires a divalent metal cation cofactor.

References
PMID 16678169, PMID 21173190, PMID 22409430, PMID 16460752, PMID 24549054, PMID 7772607, PMID 14702039, PMID 17974005